3-phosphoinositide degradation in an organism or community that the file does not name
Subsystem of Model Exported from COBRA Toolbox (duartetorreserick/Genome-scale_metabolic_reconstruction), a genome-scale metabolic model of an organism or community that the file does not name. It holds 3 reactions and 18 genes.
The model file names no subsystems; reactions are grouped by the subsystem or pathway that their identifiers have in BiGG, VMH, KEGG or MetaCyc, so a group may be only a fragment of its pathway.

reaction | equation | compartment | EC | gene rule | PMID
1-phosphatidyl-1D-myo-inositol-3,4,5-trisphosphate 5-phosphohydrolase | H2O + 1-phosphatidyl-1D-myo-inositol 3,4,5-trisphosphate => phosphate + a 1-phosphatidyl-1D-myo-inositol 3,4-bisphosphate | cytosol | 3.1.3.86 | G_PHVUL.003G001800 [PHVUL.003G001800] or G_PHVUL.011G188600 [PHVUL.011G188600] or G_PHVUL.004G023200 [PHVUL.004G023200] or G_PHVUL.004G089300 [PHVUL.004G089300] or G_PHVUL.004G146600 [PHVUL.004G146600] or G_PHVUL.007G060200 [PHVUL.007G060200] or G_PHVUL.007G173700 [PHVUL.007G173700] or G_PHVUL.007G158800 [PHVUL.007G158800] or G_PHVUL.007G117700 [PHVUL.007G117700] or G_PHVUL.007G084100 [PHVUL.007G084100] or G_PHVUL.001G170500 [PHVUL.001G170500] or G_PHVUL.001G017200 [PHVUL.001G017200] or G_PHVUL.001G153800 [PHVUL.001G153800] or G_PHVUL.002G181200 [PHVUL.002G181200] or G_PHVUL.002G109300 [PHVUL.002G109300] or G_PHVUL.002G042800 [PHVUL.002G042800] or G_PHVUL.002G253800 [PHVUL.002G253800] | -
IP3 phosphatase | H2O + a 1-phosphatidyl-1D-myo-inositol 4,5-bisphosphate => phosphate + a 1-phosphatidyl-1D-myo-inositol 4-phosphate | cytosol | 3.1.3.36 | G_PHVUL.003G001800 [PHVUL.003G001800] or G_PHVUL.011G188600 [PHVUL.011G188600] or G_PHVUL.004G023200 [PHVUL.004G023200] or G_PHVUL.004G089300 [PHVUL.004G089300] or G_PHVUL.004G146600 [PHVUL.004G146600] or G_PHVUL.007G060200 [PHVUL.007G060200] or G_PHVUL.007G173700 [PHVUL.007G173700] or G_PHVUL.007G158800 [PHVUL.007G158800] or G_PHVUL.007G117700 [PHVUL.007G117700] or G_PHVUL.007G084100 [PHVUL.007G084100] or G_PHVUL.001G170500 [PHVUL.001G170500] or G_PHVUL.001G017200 [PHVUL.001G017200] or G_PHVUL.001G153800 [PHVUL.001G153800] or G_PHVUL.002G181200 [PHVUL.002G181200] or G_PHVUL.002G109300 [PHVUL.002G109300] or G_PHVUL.002G042800 [PHVUL.002G042800] or G_PHVUL.002G253800 [PHVUL.002G253800] | -
1-phosphatidyl-1D-myo-inositol-3-phosphate 3-phosphohydrolase | H2O + a 1-phosphatidyl-1D-myo-inositol 3-phosphate => phosphate + a 1-phosphatidyl-1D-myo-inositol | cytosol | 3.1.3.64 | G_PHVUL.007G105800 [PHVUL.007G105800] | -

Genes: G_PHVUL.003G001800, G_PHVUL.011G188600, G_PHVUL.004G023200, G_PHVUL.004G089300, G_PHVUL.004G146600, G_PHVUL.007G060200, G_PHVUL.007G173700, G_PHVUL.007G158800, G_PHVUL.007G117700, G_PHVUL.007G084100, G_PHVUL.001G170500, G_PHVUL.001G017200, G_PHVUL.001G153800, G_PHVUL.002G181200, G_PHVUL.002G109300, G_PHVUL.002G042800, G_PHVUL.002G253800, G_PHVUL.007G105800